Mismatch repair - Chlamydia psittaci C19/98
KEGG pathway chc03430
Organism: Chlamydia psittaci C19/98 (Prokaryotes > Bacteria > Chlamydiota > Chlamydia)
Genes are placed on KEGG's reference pathway by orthology. The organism may not use every step.
Class: Genetic Information Processing > Replication and repair

Genes:
mutS (CPS0C_0900): DNA mismatch repair protein [K03555]
mutL (CPS0C_1025): DNA mismatch repair protein [K03572]
pcrA (CPS0C_1062): ATP-dependent DNA helicase [K03657; EC 5.6.2.4]
xseA (CPS0C_0345): exodeoxyribonuclease VII large subunit [K03601; EC 3.1.11.6]
CPS0C_0344: exonuclease VII small subunit [K03602; EC 3.1.11.6]
recJ (CPS0C_0206): single-stranded-DNA-specific exonuclease [K07462; EC 3.1.-.-]
ssb (CPS0C_0452): single-strand binding family protein [K03111]
dnaE (CPS0C_0086): DNA polymerase III subunit alpha [K02337; EC 2.7.7.7]
dnaN (CPS0C_0493): DNA polymerase III subunit beta [K02338; EC 2.7.7.7]
dnaX (CPS0C_0370): DNA polymerase III subunits gamma and tau [K02343; EC 2.7.7.7]
CPS0C_0560: DNA polymerase III subunit [K02343; EC 2.7.7.7]
CPS0C_0455: DNA polymerase III subunit delta [K02340; EC 2.7.7.7]
CPS0C_0099: DNA polymerase III subunit epsilon [K02342; EC 2.7.7.7]
CPS0C_0424: DNA polymerase III subunit epsilon [K02342; EC 2.7.7.7]
ligA (CPS0C_0670): NAD-dependent DNA ligase [K01972; EC 6.5.1.2]
